Porphyrin and chlorophyll metabolism in Limosilactobacillus reuteri
Subsystem of Lreu_LR14 (Lactobacillus_reuteri_MM41A_GEM), a genome-scale metabolic model of Limosilactobacillus reuteri. It holds 3 reactions and 4 genes.
The model file names no subsystems; reactions are grouped by the subsystem or pathway that their identifiers have in BiGG, VMH, KEGG or MetaCyc, so a group may be only a fragment of its pathway.

1. Cob(II)yrinate a,c diamide <=> Cob(I)yrinate a,c diamide (R05218)
   2 Cob(II)yrinate a,c diamide + Nicotinamide adenine dinucleotide - reduced → 2 Cob(I)yrinate a,c diamide + H+ + Nicotinamide adenine dinucleotide  (cytosol)
   Genes: DKZ31_04495

2. Cob(I)yrinate a,c diamide <=>  Adenosyl cobyrinate a,c diamide (R05220)
   ATP + Cob(I)yrinate a,c diamide + H2O → Adenosyl cobyrinate diamide + Phosphate + Diphosphate  (cytosol)
   Genes: DKZ31_04550 or DKZ31_04490

3. Adenosyl cobyrinate a,c diamide  <=> Adenosyl cobyrinate hexaamide (R05225)
   Adenosyl cobyrinate diamide + 4 ATP + 4 L-Glutamine + 4 H2O → adenosyl-cobyric acid + 4 ADP + 4 L-Glutamate + 4 H+ + 4 Phosphate  (cytosol)
   Genes: DKZ31_04395